2-Oxocarboxylic acid metabolism - Physcomitrium patens (spreading earthmoss)
KEGG pathway ppp01210
Organism: Physcomitrium patens (spreading earthmoss) (Eukaryotes > Plants > other Land plants > Mosses)
Derived from the reference map by orthology, which does not show that the pathway is active here.
Class: Pathway map

Valine/isoleucine biosynthesis, pyruvate => valine / 2-oxobutanoate => isoleucine (module M00019, complete in this genome):
(1) Pyruvate => (S)-2-Acetolactate. (S)-2-Acetolactate + CO2 <=> 2 Pyruvate (R00226, EC 2.2.1.6). Catalysed by acetolactate synthase I/II/III large subunit: 112272920, 112287673; acetolactate synthase I/III small subunit: 112275206.
(2) (S)-2-Acetolactate <=> 3-Hydroxy-3-methyl-2-oxobutanoic acid (R05071, EC 1.1.1.86). Catalysed by ketol-acid reductoisomerase: 112274346, 112296085.
(3) 3-Hydroxy-3-methyl-2-oxobutanoic acid => (R)-2,3-Dihydroxy-3-methylbutanoate. (R)-2,3-Dihydroxy-3-methylbutanoate + NADP+ <=> 3-Hydroxy-3-methyl-2-oxobutanoic acid + NADPH + H+ (R04440, EC 1.1.1.86). Catalysed by ketol-acid reductoisomerase: 112274346, 112296085.
Alternative to steps 2-3: (S)-2-Acetolactate => (R)-2,3-Dihydroxy-3-methylbutanoate. (R)-2,3-Dihydroxy-3-methylbutanoate + NADP+ <=> (S)-2-Acetolactate + NADPH + H+ (R04439, EC 1.1.1.86). Catalysed by ketol-acid reductoisomerase: 112274346, 112296085.
(4) (R)-2,3-Dihydroxy-3-methylbutanoate => 3-Methyl-2-oxobutanoic acid. (R)-2,3-Dihydroxy-3-methylbutanoate <=> 3-Methyl-2-oxobutanoic acid + H2O (R04441, EC 4.2.1.9). Catalysed by dihydroxy-acid dehydratase: 112288744.
(5) 3-Methyl-2-oxobutanoic acid <=> L-Valine. L-Valine + 2-Oxoglutarate <=> 3-Methyl-2-oxobutanoic acid + L-Glutamate (R01214, EC 2.6.1.42). Catalysed by branched-chain amino acid aminotransferase: 112280560, 112288072, 112291634, 112292231, 112294855.
(6) New starting compound: 2-Oxobutanoate => (S)-2-Aceto-2-hydroxybutanoate. Pyruvate + 2-Oxobutanoate <=> (S)-2-Aceto-2-hydroxybutanoate + CO2 (R08648, EC 2.2.1.6). Catalysed by acetolactate synthase I/II/III large subunit: 112272920, 112287673; acetolactate synthase I/III small subunit: 112275206.
(7) (S)-2-Aceto-2-hydroxybutanoate <=> (R)-3-Hydroxy-3-methyl-2-oxopentanoate (R05069, EC 1.1.1.86). Catalysed by ketol-acid reductoisomerase: 112274346, 112296085.
(8) (R)-3-Hydroxy-3-methyl-2-oxopentanoate => (R)-2,3-Dihydroxy-3-methylpentanoate. (R)-2,3-Dihydroxy-3-methylpentanoate + NADP+ <=> (R)-3-Hydroxy-3-methyl-2-oxopentanoate + NADPH + H+ (R05068, EC 1.1.1.86). Catalysed by ketol-acid reductoisomerase: 112274346, 112296085.
(9) (R)-2,3-Dihydroxy-3-methylpentanoate => (S)-3-Methyl-2-oxopentanoic acid. (R)-2,3-Dihydroxy-3-methylpentanoate <=> (S)-3-Methyl-2-oxopentanoic acid + H2O (R05070, EC 4.2.1.9). Catalysed by dihydroxy-acid dehydratase: 112288744.
(10) (S)-3-Methyl-2-oxopentanoic acid <=> L-Isoleucine. L-Isoleucine + 2-Oxoglutarate <=> (S)-3-Methyl-2-oxopentanoic acid + L-Glutamate (R02199, EC 2.6.1.42). Catalysed by branched-chain amino acid aminotransferase: 112280560, 112288072, 112291634, 112292231, 112294855.

Citrate cycle, first carbon oxidation, oxaloacetate => 2-oxoglutarate (module M00010, complete in this genome):
(1) Oxaloacetate + Acetyl-CoA => Citrate. Citrate + CoA <=> Acetyl-CoA + H2O + Oxaloacetate (R00351, EC 2.3.3.1). Catalysed by citrate synthase: 112275853, 112280492, 112289638, 112290662.
(2) Citrate => Isocitrate. Citrate <=> cis-Aconitate + H2O (R01325, EC 4.2.1.3). Catalysed by aconitate hydratase: 112279919, 112286643, 112292378, 112292402. Then: Isocitrate <=> cis-Aconitate + H2O (R01900, EC 4.2.1.3). Catalysed by aconitate hydratase: 112279919, 112286643, 112292378, 112292402. Alternatively: Citrate <=> Isocitrate (R01324, EC 4.2.1.3). Catalysed by aconitate hydratase: 112279919, 112286643, 112292378, 112292402.
(3) Isocitrate => 2-Oxoglutarate. Isocitrate + NADP+ <=> Oxalosuccinate + NADPH + H+ (R01899, EC 1.1.1.42). Catalysed by isocitrate dehydrogenase: 112273684, 112287777. Then: Oxalosuccinate <=> 2-Oxoglutarate + CO2 (R00268, EC 1.1.1.42). Catalysed by isocitrate dehydrogenase: 112273684, 112287777. Alternatively: Isocitrate + NADP+ <=> 2-Oxoglutarate + CO2 + NADPH + H+ (R00267, EC 1.1.1.42). Catalysed by isocitrate dehydrogenase: 112273684, 112287777. Alternatively: Isocitrate + NAD+ <=> 2-Oxoglutarate + CO2 + NADH + H+ (R00709, EC 1.1.1.41). Catalysed by isocitrate dehydrogenase (NAD+): 112273012, 112276969, 112286085, 112286339, 112286491, 112292348.

Ornithine biosynthesis, glutamate => ornithine (module M00028, complete in this genome):
(1) L-Glutamate => N-Acetyl-L-glutamate. Acetyl-CoA + L-Glutamate <=> CoA + N-Acetyl-L-glutamate (R00259, EC 2.3.1.1). Catalysed by glutamate N-acetyltransferase / amino-acid N-acetyltransferase: 112287008; amino-acid N-acetyltransferase: 112279201, 112287370.
(2) N-Acetyl-L-glutamate => N-Acetyl-L-glutamate 5-phosphate. ATP + N-Acetyl-L-glutamate <=> ADP + N-Acetyl-L-glutamate 5-phosphate (R02649, EC 2.7.2.8). Catalysed by acetylglutamate kinase: 112281883.
(3) N-Acetyl-L-glutamate 5-phosphate => N-Acetyl-L-glutamate 5-semialdehyde. N-Acetyl-L-glutamate 5-semialdehyde + Orthophosphate + NADP+ <=> N-Acetyl-L-glutamate 5-phosphate + NADPH + H+ (R03443, EC 1.2.1.38). Catalysed by N-acetyl-gamma-glutamyl-phosphate reductase: 112276744, 112285375.
(4) N-Acetyl-L-glutamate 5-semialdehyde => N-Acetylornithine. N-Acetylornithine + 2-Oxoglutarate <=> N-Acetyl-L-glutamate 5-semialdehyde + L-Glutamate (R02283, EC 2.6.1.11). Catalysed by acetylornithine aminotransferase: 112273997, 112293496.
(5) N-Acetylornithine => L-Ornithine. N-Acetylornithine + H2O <=> Acetate + L-Ornithine (R00669, EC 3.5.1.14, 3.5.1.16). Catalysed by acetylornithine deacetylase: 112283457; aminoacylase: 112284932, 112295617. Alternatively: N-Acetylornithine + L-Glutamate <=> L-Ornithine + N-Acetyl-L-glutamate (R02282, EC 2.3.1.35). Catalysed by glutamate N-acetyltransferase / amino-acid N-acetyltransferase: 112287008.

Leucine biosynthesis, 2-oxoisovalerate => 2-oxoisocaproate (module M00432, complete in this genome):
(1) 3-Methyl-2-oxobutanoic acid + Acetyl-CoA => alpha-Isopropylmalate. alpha-Isopropylmalate + CoA <=> Acetyl-CoA + 3-Methyl-2-oxobutanoic acid + H2O (R01213, EC 2.3.3.13). Catalysed by 2-isopropylmalate synthase: 112280084, 112281412.
(2) alpha-Isopropylmalate => (2R,3S)-3-Isopropylmalate. alpha-Isopropylmalate <=> 2-Isopropylmaleate + H2O (R03968, EC 4.2.1.33). Catalysed by 3-isopropylmalate/(R)-2-methylmalate dehydratase large subunit: 112281814; 3-isopropylmalate/(R)-2-methylmalate dehydratase small subunit: 112287860, 112291731. Then: (2R,3S)-3-Isopropylmalate <=> 2-Isopropylmaleate + H2O (R04001, EC 4.2.1.33). Catalysed by 3-isopropylmalate/(R)-2-methylmalate dehydratase large subunit: 112281814; 3-isopropylmalate/(R)-2-methylmalate dehydratase small subunit: 112287860, 112291731.
(3) (2R,3S)-3-Isopropylmalate => 4-Methyl-2-oxopentanoate. (2R,3S)-3-Isopropylmalate + NAD+ <=> (2S)-2-Isopropyl-3-oxosuccinate + NADH + H+ (R04426, EC 1.1.1.85). Catalysed by 3-isopropylmalate dehydrogenase: 112274636. Then: 4-Methyl-2-oxopentanoate + CO2 <=> (2S)-2-Isopropyl-3-oxosuccinate (R01652). Non-enzymatic.

Isoleucine biosynthesis, pyruvate => 2-oxobutanoate (module M00535, partly present):
(1) Pyruvate => (R)-2-Methylmalate. Reaction R07399. No gene is listed for this step.
(2) (R)-2-Methylmalate => 2-Methylmaleate. (R)-2-Methylmalate <=> 2-Methylmaleate + H2O (R03896, EC 4.2.1.35). Catalysed by 3-isopropylmalate/(R)-2-methylmalate dehydratase large subunit: 112281814; 3-isopropylmalate/(R)-2-methylmalate dehydratase small subunit: 112287860, 112291731.
(3) 2-Methylmaleate => D-erythro-3-Methylmalate. 2-Methylmaleate + H2O <=> D-erythro-3-Methylmalate (R03898, EC 4.2.1.35). Catalysed by 3-isopropylmalate/(R)-2-methylmalate dehydratase large subunit: 112281814; 3-isopropylmalate/(R)-2-methylmalate dehydratase small subunit: 112287860, 112291731.
(4) D-erythro-3-Methylmalate => 2-Oxobutanoate. 2-Oxobutanoate + CO2 + NADH + H+ <=> D-erythro-3-Methylmalate + NAD+ (R00994, EC 1.1.1.85). Catalysed by 3-isopropylmalate dehydrogenase: 112274636.

Further reactions:
L-Aspartate => 4-Phospho-L-aspartate. ATP + L-Aspartate <=> ADP + 4-Phospho-L-aspartate (R00480, EC 2.7.2.4). Catalysed by aspartate kinase: 112274148, 112274716.
4-Phospho-L-aspartate => L-Aspartate 4-semialdehyde. L-Aspartate 4-semialdehyde + Orthophosphate + NADP+ <=> 4-Phospho-L-aspartate + NADPH + H+ (R02291, EC 1.2.1.11). Catalysed by aspartate-semialdehyde dehydrogenase: 112282327.
2-Oxoglutarate <=> L-Glutamate. L-Alanine + 2-Oxoglutarate <=> Pyruvate + L-Glutamate (R00258, EC 2.6.1.2). Catalysed by alanine transaminase: 112278870, 112287353; glutamate--glyoxylate aminotransferase: 112277304, 112282312, 112293257.
Links 2-Oxoglutarate + L-Phenylalanine and L-Glutamate + Phenylpyruvate. L-Phenylalanine + 2-Oxoglutarate <=> Phenylpyruvate + L-Glutamate (R00694, EC 2.6.1.1). Catalysed by aspartate aminotransferase, chloroplastic: 112289009; aspartate aminotransferase, cytoplasmic: 112274424; aspartate aminotransferase, mitochondrial: 112290797.
Links 2-Oxoglutarate + L-Tyrosine and L-Glutamate + 3-(4-Hydroxyphenyl)pyruvate. L-Tyrosine + 2-Oxoglutarate <=> 3-(4-Hydroxyphenyl)pyruvate + L-Glutamate (R00734, EC 2.6.1.1). Catalysed by aspartate aminotransferase, chloroplastic: 112289009; aspartate aminotransferase, cytoplasmic: 112274424; aspartate aminotransferase, mitochondrial: 112290797.
2-Oxoglutarate => Succinyl-CoA. 2-Oxoglutarate + CoA + NAD+ <=> Succinyl-CoA + CO2 + NADH + H+ (R08549, EC 1.2.1.105). Catalysed by 2-oxoglutarate dehydrogenase E1 component: 112275989, 112283553, 112283994; dihydrolipoyl dehydrogenase: 112279495, 112285656, 112290022, 112294508; 2-oxoglutarate dehydrogenase E2 component (dihydrolipoamide succinyltransferase): 112282336, 112284418.
2-Oxoadipate => Glutaryl-CoA. 2-Oxoadipate + CoA + NAD+ <=> Glutaryl-CoA + CO2 + NADH + H+ (R01933, EC 1.2.1.-). Catalysed by dihydrolipoyl dehydrogenase: 112279495, 112285656, 112290022, 112294508; 2-oxoglutarate dehydrogenase E2 component (dihydrolipoamide succinyltransferase): 112282336, 112284418.
Pyruvate => Acetyl-CoA. Pyruvate + CoA + NAD+ <=> Acetyl-CoA + CO2 + NADH + H+ (R00209, EC 1.2.1.104). Catalysed by pyruvate dehydrogenase E1 component subunit alpha: 112280645, 112281163, 112282079, 112286852, 112287069, 112289574, 112292820; pyruvate dehydrogenase E1 component subunit beta: 112273681, 112275926, 112276394, 112286153; dihydrolipoyl dehydrogenase: 112279495, 112285656, 112290022, 112294508; pyruvate dehydrogenase E2 component (dihydrolipoyllysine-residue acetyltransferase): 112279806, 112286355, 112290852, 112292132, 112292606.
3-Methyl-2-oxobutanoic acid => 2-Methylpropanoyl-CoA. 3-Methyl-2-oxobutanoic acid + CoA + NAD+ <=> 2-Methylpropanoyl-CoA + CO2 + NADH + H+ (R01210, EC 1.2.1.25). Catalysed by 2-oxoisovalerate dehydrogenase E1 component subunit alpha: 112284577; 2-oxoisovalerate dehydrogenase E1 component subunit beta: 112273577; dihydrolipoyl dehydrogenase: 112279495, 112285656, 112290022, 112294508; 2-oxoisovalerate dehydrogenase E2 component (dihydrolipoyl transacylase): 112284286.
2-Oxobutanoate <=> (S)-2-Aminobutanoate. (S)-2-Aminobutanoate + 2-Oxoglutarate <=> 2-Oxobutanoate + L-Glutamate (R10991, EC 2.6.1.42). Catalysed by branched-chain amino acid aminotransferase: 112280560, 112288072, 112291634, 112292231, 112294855.
2-Oxobutanoate <=> (S)-2-Aminobutanoate. L-Alanine + 2-Oxobutanoate <=> Pyruvate + (S)-2-Aminobutanoate (R10992, EC 2.6.1.44). Catalysed by alanine-glyoxylate transaminase / (R)-3-amino-2-methylpropionate-pyruvate transaminase: 112287430.
(S)-3-Methyl-2-oxopentanoic acid => (S)-2-Methylbutanoyl-CoA. (S)-3-Methyl-2-oxopentanoic acid + CoA + NAD+ <=> (S)-2-Methylbutanoyl-CoA + CO2 + NADH + H+ (R03171, EC 1.2.1.25). Catalysed by 2-oxoisovalerate dehydrogenase E1 component subunit alpha: 112284577; 2-oxoisovalerate dehydrogenase E1 component subunit beta: 112273577; dihydrolipoyl dehydrogenase: 112279495, 112285656, 112290022, 112294508; 2-oxoisovalerate dehydrogenase E2 component (dihydrolipoyl transacylase): 112284286.
Oxaloacetate <=> L-Aspartate. L-Aspartate + 2-Oxoglutarate <=> Oxaloacetate + L-Glutamate (R00355, EC 2.6.1.1). Catalysed by aspartate aminotransferase, chloroplastic: 112289009; aspartate aminotransferase, cytoplasmic: 112274424; aspartate aminotransferase, mitochondrial: 112290797.
alpha-Isopropylmalate => (2R,3S)-3-Isopropylmalate. (2R,3S)-3-Isopropylmalate <=> alpha-Isopropylmalate (R10170, EC 4.2.1.33). Catalysed by 3-isopropylmalate/(R)-2-methylmalate dehydratase large subunit: 112281814; 3-isopropylmalate/(R)-2-methylmalate dehydratase small subunit: 112287860, 112291731.
(2R,3S)-3-Isopropylmalate => 4-Methyl-2-oxopentanoate. (2R,3S)-3-Isopropylmalate + NAD+ <=> 4-Methyl-2-oxopentanoate + CO2 + NADH + H+ (R10052, EC 1.1.1.85). Catalysed by 3-isopropylmalate dehydrogenase: 112274636.
4-Methyl-2-oxopentanoate <=> L-Leucine. L-Leucine + 2-Oxoglutarate <=> 4-Methyl-2-oxopentanoate + L-Glutamate (R01090, EC 2.6.1.42). Catalysed by branched-chain amino acid aminotransferase: 112280560, 112288072, 112291634, 112292231, 112294855.
4-Methyl-2-oxopentanoate => 3-Methylbutanoyl-CoA. 4-Methyl-2-oxopentanoate + CoA + NAD+ <=> 3-Methylbutanoyl-CoA + CO2 + NADH + H+ (R01651, EC 1.2.1.25). Catalysed by 2-oxoisovalerate dehydrogenase E1 component subunit alpha: 112284577; 2-oxoisovalerate dehydrogenase E1 component subunit beta: 112273577; dihydrolipoyl dehydrogenase: 112279495, 112285656, 112290022, 112294508; 2-oxoisovalerate dehydrogenase E2 component (dihydrolipoyl transacylase): 112284286.
L-Alanine <=> Pyruvate. L-Alanine + Glyoxylate <=> Pyruvate + Glycine (R00369, EC 2.6.1.44). Catalysed by alanine-glyoxylate transaminase / (R)-3-amino-2-methylpropionate-pyruvate transaminase: 112287430; alanine-glyoxylate transaminase / serine-glyoxylate transaminase / serine-pyruvate transaminase: 112274328, 112290862, 112295317; glutamate--glyoxylate aminotransferase: 112277304, 112282312, 112293257.
2-(2'-Methylthio)ethylmalic acid <=> 3-(2'-Methylthio)ethylmalic acid (R08620, EC 4.2.1.170). Catalysed by 3-isopropylmalate/(R)-2-methylmalate dehydratase large subunit: 112281814.
Links 2-Oxo-5-methylthiopentanoic acid and Homomethionine. 2-Oxo-5-methylthiopentanoic acid + L-Amino acid <=> Homomethionine + 2-Oxo acid (R08622, EC 2.6.1.-). Catalysed by branched-chain amino acid aminotransferase: 112280560, 112288072, 112291634, 112292231, 112294855.
2-(3'-Methylthio)propylmalic acid <=> 3-(3'-Methylthio)propylmalic acid (R08624, EC 4.2.1.170). Catalysed by 3-isopropylmalate/(R)-2-methylmalate dehydratase large subunit: 112281814.
Links 2-Oxo-6-methylthiohexanoic acid and Dihomomethionine. 2-Oxo-6-methylthiohexanoic acid + L-Amino acid <=> Dihomomethionine + 2-Oxo acid (R08626, EC 2.6.1.-). Catalysed by branched-chain amino acid aminotransferase: 112280560, 112288072, 112291634, 112292231, 112294855.
2-(4'-Methylthio)butylmalic acid <=> 3-(4'-Methylthio)butylmalic acid (R08628, EC 4.2.1.170). Catalysed by 3-isopropylmalate/(R)-2-methylmalate dehydratase large subunit: 112281814.
2-(5'-Methylthio)pentylmalic acid <=> 3-(5'-Methylthio)pentylmalic acid (R08634, EC 4.2.1.170). Catalysed by 3-isopropylmalate/(R)-2-methylmalate dehydratase large subunit: 112281814.
2-(6'-Methylthio)hexylmalic acid <=> 3-(6'-Methylthio)hexylmalic acid (R08641, EC 4.2.1.170). Catalysed by 3-isopropylmalate/(R)-2-methylmalate dehydratase large subunit: 112281814.
2-(7'-Methylthio)heptylmalic acid <=> 3-(7'-Methylthio)heptylmalic acid (R08645, EC 4.2.1.170). Catalysed by 3-isopropylmalate/(R)-2-methylmalate dehydratase large subunit: 112281814.

Modules complete in this genome:
Valine/isoleucine biosynthesis, pyruvate => valine / 2-oxobutanoate => isoleucine (M00019)
Ornithine biosynthesis, glutamate => ornithine (M00028)
Citrate cycle, first carbon oxidation, oxaloacetate => 2-oxoglutarate (M00010)
Citrate cycle, second carbon oxidation, 2-oxoglutarate => oxaloacetate (M00011)
Leucine biosynthesis, 2-oxoisovalerate => 2-oxoisocaproate (M00432)
Pyruvate oxidation, pyruvate => acetyl-CoA (M00307)
